Pathway: Glycerolipid metabolism - Burkholderia cepacia ATCC 25416
KEGG pathway bcep00561
Organism: Burkholderia cepacia ATCC 25416 (Prokaryotes > Bacteria > Betaproteobacteria > Burkholderia)
Projected from a reference pathway through KEGG orthologs, so not all of it need apply to this organism.
Class: Metabolism > Lipid metabolism

Acylglycerol degradation (module M00098, complete in this genome)
(1) Triacylglycerol => 1,2-Diacyl-sn-glycerol. Triacylglycerol + H2O <=> 1,2-Diacyl-sn-glycerol + Fatty acid (R02250, EC 3.1.1.3). Catalysed by triacylglycerol lipase: APZ15_19705, APZ15_35145.
(2) 1,2-Diacyl-sn-glycerol => 1-Acylglycerol. 1,2-Diacyl-sn-glycerol + H2O <=> 1-Acylglycerol + Fatty acid (R02687, EC 3.1.1.3). Catalysed by triacylglycerol lipase: APZ15_19705, APZ15_35145.
(3) 1-Acylglycerol => Glycerol. 1-Acylglycerol + H2O <=> Glycerol + Fatty acid (R01351, EC 3.1.1.23). Catalysed by acylglycerol lipase: APZ15_08990.

Further reactions
1-Acyl-sn-glycerol 3-phosphate => Phosphatidate. Phosphatidate + CoA <=> 1-Acyl-sn-glycerol 3-phosphate + Acyl-CoA (R02241, EC 2.3.1.51). Catalysed by 1-acyl-sn-glycerol-3-phosphate acyltransferase: APZ15_01380, APZ15_08050.
Glycerol => sn-Glycerol 3-phosphate. ATP + Glycerol <=> ADP + sn-Glycerol 3-phosphate (R00847, EC 2.7.1.30). Catalysed by glycerol kinase: glpK (APZ15_01290), APZ15_19200.
Acyl phosphate + sn-Glycerol 3-phosphate => 1-Acyl-sn-glycerol 3-phosphate. Acyl phosphate + sn-Glycerol 3-phosphate <=> 1-Acyl-sn-glycerol 3-phosphate + Orthophosphate (R12241, EC 2.3.1.275). Catalysed by acyl phosphate:glycerol-3-phosphate acyltransferase: APZ15_00695.
1,2-Diacyl-sn-glycerol => Phosphatidate. ATP + 1,2-Diacyl-sn-glycerol <=> ADP + Phosphatidate (R02240, EC 2.7.1.107). Catalysed by diacylglycerol kinase (ATP): APZ15_16695.
1,2-Diacyl-sn-glycerol => 3-D-Glucosyl-1,2-diacylglycerol. UDP-glucose + 1,2-Diacyl-sn-glycerol <=> UDP + 3-D-Glucosyl-1,2-diacylglycerol (R02689, EC 2.4.1.315). Catalysed by processive 1,2-diacylglycerol beta-glucosyltransferase: APZ15_27350.
3-D-Glucosyl-1,2-diacylglycerol => Diglucosyldiacylglycerol. 3-D-Glucosyl-1,2-diacylglycerol + UDP-glucose <=> Diglucosyldiacylglycerol + UDP (R04377, EC 2.4.1.315). Catalysed by processive 1,2-diacylglycerol beta-glucosyltransferase: APZ15_27350.
1,2-Diacyl-sn-glycerol => 1,2-Diacyl-3-alpha-D-glucosyl-sn-glycerol. UDP-glucose + 1,2-Diacyl-sn-glycerol <=> UDP + 1,2-Diacyl-3-alpha-D-glucosyl-sn-glycerol (R10850, EC 2.4.1.337). Catalysed by 1,2-diacylglycerol 3-alpha-glucosyltransferase/glucuronosyltransferase: APZ15_16690.
D-Glyceraldehyde <=> D-Glycerate. D-Glyceraldehyde + NAD+ + H2O <=> D-Glycerate + NADH + H+ (R01752, EC 1.2.1.3). Catalysed by aldehyde dehydrogenase (NAD+): APZ15_13655, APZ15_17385, APZ15_23675, APZ15_27040, APZ15_33755, APZ15_34880, APZ15_38300.
D-Glycerate => 2-Phospho-D-glycerate. D-Glycerate + ATP <=> 2-Phospho-D-glycerate + ADP (R08572, EC 2.7.1.165). Catalysed by glycerate 2-kinase: APZ15_14585.
Glycerol <=> D-Glyceraldehyde. Glycerol + NADP+ <=> D-Glyceraldehyde + NADPH + H+ (R01041, EC 1.1.1.2). Catalysed by alcohol dehydrogenase (NADP+): APZ15_03435.
Acyl-[acyl-carrier protein] => Acyl phosphate. Acyl-[acyl-carrier protein] + Orthophosphate <=> Acyl phosphate + Acyl-carrier protein (R12240, EC 2.3.1.274). Catalysed by phosphate acyltransferase: APZ15_09305.

Modules complete in this genome
Acylglycerol degradation (M00098)
